Butanoate metabolism in Ruminococcus flavefaciens FD 1
Subsystem of EMBL GEMs Ruminococcus flavefaciens FD 1, a genome-scale metabolic model of Ruminococcus flavefaciens FD 1. It holds 3 reactions and 2 genes.
The model file names no subsystems; reactions are grouped by the subsystem or pathway that their identifiers have in BiGG, VMH, KEGG or MetaCyc, so a group may be only a fragment of its pathway.

1. Butyrate kinase (BUTKr), EC 2.7.2.7
   ATP + Butyrate (n-C4:0) => ADP + Butanoyl phosphate  (cytosol)

2. Phosphate butyryltransferase (PBUTT), EC 2.3.1.19
   Butanoyl-CoA + Phosphate <=> CoA + Butanoyl phosphate  (cytosol)
   Genes: WP_009985700.1

3. HCO3 equilibration reaction (HCO3E), EC 4.2.1.1
   CO2 + H2O <=> H+ + Bicarbonate  (cytosol)
   Genes: WP_009984486.1 (can also be spontaneous)

Genes: WP_009984486.1, WP_009985700.1